One subsystem of iFX1172 (FengxuSysbio/eciFX1172), a genome-scale metabolic model of an organism or community that the file does not name: 10 reactions and 7 genes.
The model file names no subsystems; reactions are grouped by the subsystem or pathway that their identifiers have in BiGG, VMH, KEGG or MetaCyc, so a group may be only a fragment of its pathway.

- beta-D-glucose-6-phosphate + NADP+ => 6-phospho-D-glucono-1,5-lactone + H+ + NADPH in the cytoplasm. beta-D-glucose-6-phosphate:NADP+ 1-oxoreductase (EC 1.1.1.49), encoded by GA0070618_4059. Included by getModelFromHomology
- 6-phospho-D-glucono-1,5-lactone + H2O => 6-Phospho-D-gluconate + H+ in the cytoplasm. 6-phosphogluconolactonase (EC 3.1.1.31), encoded by GA0070618_4057. Included by getModelFromHomology
- 6-Phospho-D-gluconate + NADP+ => CO2 + NADPH + D-Ribulose 5-phosphate in the cytoplasm. phosphogluconate dehydrogenase (NADP) (EC 1.1.1.44), encoded by GA0070618_1966. Included by getModelFromHomology
- D-Ribulose 5-phosphate => D-Xylulose 5-phosphate in the cytoplasm. ribulose 5-phosphate 3-epimerase (EC 5.1.3.1), encoded by GA0070618_6402. Included by getModelFromHomology
- alpha-D-Ribose 5-phosphate + D-Xylulose 5-phosphate => Glyceraldehyde 3-phosphate + Sedoheptulose 7-phosphate in the cytoplasm. transketolase (EC 2.2.1.1), encoded by GA0070618_4062. Included by getModelFromHomology
- Glyceraldehyde 3-phosphate + Sedoheptulose 7-phosphate => D-Erythrose 4-phosphate + D-Fructose 6-phosphate in the cytoplasm. transaldolase (EC 2.2.1.2), encoded by GA0070618_4061. Included by getModelFromHomology
- D-Erythrose 4-phosphate + D-Xylulose 5-phosphate => D-Fructose 6-phosphate + Glyceraldehyde 3-phosphate in the cytoplasm. transketolase (EC 2.2.1.1), encoded by GA0070618_4062. Included by getModelFromHomology
- ATP + Sedoheptulose 7-phosphate => ADP + H+ + Sedoheptulose 1,7-bisphosphate in the cytoplasm. phosphofructokinase (s7p) (EC 2.7.1.11), encoded by GA0070618_3834. Included by getModelFromHomology
- 6-Phospho-D-gluconate + NAD+ => CO2 + NADH + D-Ribulose 5-phosphate in the cytoplasm. phosphogluconate dehydrogenase (NAD) (EC 1.1.1.343), encoded by GA0070618_1966. Included by getModelFromHomology
- D-Glucose 6-phosphate + NADP+ => 6-phospho-D-glucono-1,5-lactone + H+ + NADPH in the cytoplasm. glucose 6-phosphate dehydrogenase (EC 1.1.1.49), encoded by GA0070618_4059. Included by getModelFromHomology

Subsystem: Pentose phosphate pathway